Nucleotide Salvage Pathway in an organism or community that the file does not name
Subsystem of GCF_964241105.1 (pascalaldo/bigg_models_data), a genome-scale metabolic model of an organism or community that the file does not name. It holds 86 reactions and 81 genes.
The model file names no subsystems; reactions are grouped by the subsystem or pathway that their identifiers have in BiGG, VMH, KEGG or MetaCyc, so a group may be only a fragment of its pathway.

reaction | equation | compartment | EC | gene rule | PMID
ADK1: Adenylate kinase | AMP + ATP <=> 2 ADP | cytosol | 2.7.4.3 | CLOINNGCF_964241105_11985 | -
ADK3: Adentylate kinase (GTP) | AMP + GTP <=> ADP + GDP | cytosol | 2.7.4.10, 2.7.4.4 | CLOINNGCF_964241105_11985 | -
ADNCYC: Adenylate cyclase | ATP => CAMP + Diphosphate | cytosol | 4.6.1.1 | CLOINNGCF_964241105_09350 or CLOINNGCF_964241105_13850 | -
PDE1: 3',5'-cyclic-nucleotide phosphodiesterase | CAMP + H2O => AMP + H+ | cytosol | 3.1.4.17, 3.1.4.53 | CLOINNGCF_964241105_04605 or CLOINNGCF_964241105_17095 | -
ADPRDP: ADPribose diphosphatase | ADPribose + H2O => AMP + 2 H+ + Alpha-D-Ribose 5-phosphate | cytosol | 3.6.1.13 | CLOINNGCF_964241105_01990 or CLOINNGCF_964241105_12375 or CLOINNGCF_964241105_18830 | -
ATPHs: ATP amine hydrolysis (spontaneous) | ATP + H2O + H+ => ITP + Ammonium | cytosol | 3.5.4.17, 3.5.4.18 | none (spontaneous) | -
ADK4: Adentylate kinase (ITP) | AMP + ITP <=> ADP + IDP | cytosol | - | CLOINNGCF_964241105_11985 | -
NTPP9: Nucleoside triphosphate pyrophosphorylase (itp) | H2O + ITP => H+ + IMP + Diphosphate | cytosol | 3.6.1.-, 3.6.1.8, 3.6.1.9 | CLOINNGCF_964241105_13820 | -
NTD11: 5'-nucleotidase (IMP) | H2O + IMP => Inosine + Phosphate | cytosol | 3.1.3.5, 3.1.3.99 | CLOINNGCF_964241105_01485 | -
INSH: Inosine hydrolase | H2O + Inosine => Hypoxanthine + D-Ribose | cytosol | 3.2.2.1, 3.2.2.2, 3.2.2.8 | CLOINNGCF_964241105_06070 | -
HXAND: Hypoxanthine dehydrogenase | H2O + Hypoxanthine + Nicotinamide adenine dinucleotide => H+ + Nicotinamide adenine dinucleotide - reduced + Xanthine | cytosol | 1.17.1.4 | (CLOINNGCF_964241105_02610 and CLOINNGCF_964241105_02615) or (CLOINNGCF_964241105_02605 and CLOINNGCF_964241105_02610 and CLOINNGCF_964241105_02615) | -
PUNP7: Purine-nucleoside phosphorylase (Xanthosine) | Phosphate + Xanthosine <=> Alpha-D-Ribose 1-phosphate + Xanthine | cytosol | 2.4.2.-, 2.4.2.1 | CLOINNGCF_964241105_10560 or CLOINNGCF_964241105_17295 | -
PUNP1: Purine-nucleoside phosphorylase (Adenosine) | Adenosine + Phosphate <=> Adenine + Alpha-D-Ribose 1-phosphate | cytosol | 2.4.2.1 | CLOINNGCF_964241105_06245 or CLOINNGCF_964241105_10560 or CLOINNGCF_964241105_17295 | -
ADD: Adenine deaminase | Adenine + H2O + H+ => Hypoxanthine + Ammonium | cytosol | 3.5.4.2 | CLOINNGCF_964241105_05460 or CLOINNGCF_964241105_17675 | -
HXPRT: Hypoxanthine phosphoribosyltransferase (Hypoxanthine) | Hypoxanthine + 5-Phospho-alpha-D-ribose 1-diphosphate => IMP + Diphosphate | cytosol | 2.4.2.8 | CLOINNGCF_964241105_05025 | -
PUNP5: Purine-nucleoside phosphorylase (Inosine) | Inosine + Phosphate <=> Hypoxanthine + Alpha-D-Ribose 1-phosphate | cytosol | 2.4.2.1, 2.4.2.15 | CLOINNGCF_964241105_10560 or CLOINNGCF_964241105_17295 | -
PUNP6: Purine-nucleoside phosphorylase (Deoxyinosine) | Deoxyinosine + Phosphate <=> 2-Deoxy-D-ribose 1-phosphate + Hypoxanthine | cytosol | 2.4.2.1, 2.4.2.4 | CLOINNGCF_964241105_10560 or CLOINNGCF_964241105_17295 | -
DURIPP: Deoxyuridine phosphorylase | Deoxyuridine + Phosphate <=> 2-Deoxy-D-ribose 1-phosphate + Uracil | cytosol | 2.4.2.1, 2.4.2.2, 2.4.2.3, 2.4.2.4 | CLOINNGCF_964241105_01230 or CLOINNGCF_964241105_10560 | -
PUNP2: Purine-nucleoside phosphorylase (Deoxyadenosine) | Deoxyadenosine + Phosphate <=> 2-Deoxy-D-ribose 1-phosphate + Adenine | cytosol | 2.4.2.1 | CLOINNGCF_964241105_10560 or CLOINNGCF_964241105_17295 | -
PUNP4: Purine-nucleoside phosphorylase (Deoxyguanosine) | Deoxyguanosine + Phosphate <=> 2-Deoxy-D-ribose 1-phosphate + Guanine | cytosol | 2.4.2.1, 2.4.2.4 | CLOINNGCF_964241105_10560 or CLOINNGCF_964241105_17295 | -
TMDPP: Thymidine phosphorylase | Phosphate + Thymidine <=> 2-Deoxy-D-ribose 1-phosphate + Thymine | cytosol | 2.4.2.2, 2.4.2.4 | CLOINNGCF_964241105_01230 | -
GUAD: Guanine deaminase | Guanine + H2O + H+ => Ammonium + Xanthine | cytosol | 3.5.4.3 | CLOINNGCF_964241105_06560 | -
XPPT: Xanthine phosphoribosyltransferase | 5-Phospho-alpha-D-ribose 1-diphosphate + Xanthine => Diphosphate + Xanthosine 5'-phosphate | cytosol | 2.4.2.22, 2.4.2.8 | CLOINNGCF_964241105_13705 | -
GUAPRT: Guanine phosphoribosyltransferase | Guanine + 5-Phospho-alpha-D-ribose 1-diphosphate => GMP + Diphosphate | cytosol | 2.4.2.22, 2.4.2.7, 2.4.2.8 | CLOINNGCF_964241105_05025 | -
GK1: Guanylate kinase (GMP:ATP) | ATP + GMP <=> ADP + GDP | cytosol | 2.7.4.8 | CLOINNGCF_964241105_13035 | -
PUNP3: Purine-nucleoside phosphorylase (Guanosine) | Guanosine + Phosphate <=> Guanine + Alpha-D-Ribose 1-phosphate | cytosol | 2.4.2.1, 2.4.2.15 | CLOINNGCF_964241105_10560 or CLOINNGCF_964241105_17295 | -
PYNP2r: Pyrimidine-nucleoside phosphorylase (uracil) | Phosphate + Uridine <=> Alpha-D-Ribose 1-phosphate + Uracil | cytosol | 2.4.2.2, 2.4.2.3 | CLOINNGCF_964241105_01230 or CLOINNGCF_964241105_13395 | -
UPPRT: Uracil phosphoribosyltransferase | 5-Phospho-alpha-D-ribose 1-diphosphate + Uracil => Diphosphate + UMP | cytosol | 2.4.2.9 | CLOINNGCF_964241105_03600 or CLOINNGCF_964241105_15955 | -
NTD2: 5'-nucleotidase (UMP) | H2O + UMP => Phosphate + Uridine | cytosol | 3.1.3.5 | CLOINNGCF_964241105_10725 | -
URIK1: Uridine kinase  ATPUridine | ATP + Uridine => ADP + H+ + UMP | cytosol | 2.7.1.213, 2.7.1.48 | CLOINNGCF_964241105_02385 or CLOINNGCF_964241105_19070 | -
UMPK: UMP kinase | ATP + UMP <=> ADP + UDP | cytosol | 2.7.4.14, 2.7.4.22, 2.7.4.4 | CLOINNGCF_964241105_01020 or CLOINNGCF_964241105_01665 | -
URIK2: Uridine kinase (GTP:Uridine) | GTP + Uridine => GDP + H+ + UMP | cytosol | 2.7.1.48 | CLOINNGCF_964241105_02385 or CLOINNGCF_964241105_19070 | -
ADPT: Adenine phosphoribosyltransferase | Adenine + 5-Phospho-alpha-D-ribose 1-diphosphate => AMP + Diphosphate | cytosol | 2.4.2.7, 2.4.2.8 | CLOINNGCF_964241105_02195 | -
CYTD: Cytidine deaminase | Cytidine + H2O + H+ => Ammonium + Uridine | cytosol | 3.5.4.5 | CLOINNGCF_964241105_01795 | -
CYTDK1: ATP:cytidine 5'-phosphotransferase | ATP + Cytidine => ADP + CMP + H+ | cytosol | 2.7.1.213, 2.7.1.48 | CLOINNGCF_964241105_02385 or CLOINNGCF_964241105_19070 | -
CYTDK2: Cytidine kinase (GTP) | Cytidine + GTP => CMP + GDP + H+ | cytosol | 2.7.1.213, 2.7.1.48 | CLOINNGCF_964241105_02385 or CLOINNGCF_964241105_19070 | -
CYTK1: Cytidylate kinase (CMP) | ATP + CMP <=> ADP + CDP | cytosol | 2.7.4.14, 2.7.4.25 | CLOINNGCF_964241105_01665 | -
NDPK3: Nucleoside-diphosphate kinase (ATP:CDP) | ATP + CDP <=> ADP + CTP | cytosol | 2.7.4.6 | CLOINNGCF_964241105_16505 | -
NTPP4: Nucleoside triphosphate pyrophosphorylase (ctp) | CTP + H2O => CMP + H+ + Diphosphate | cytosol | 3.6.1.65, 3.6.1.8, 3.6.1.9 | CLOINNGCF_964241105_02470 or CLOINNGCF_964241105_04595 | -
RNTR3: Ribonucleoside triphosphate reductase  CTP | CTP + Reduced thioredoxin => DCTP + H2O + Oxidized thioredoxin | cytosol | 1.17.4.2 | CLOINNGCF_964241105_01135 or CLOINNGCF_964241105_09060 or CLOINNGCF_964241105_09450 | -
DCTPD: DCTP deaminase | DCTP + H2O + H+ => DUTP + Ammonium | cytosol | 3.5.4.13 | CLOINNGCF_964241105_10705 | -
DUTPDP: DUTP diphosphatase | DUTP + H2O => DUMP + H+ + Diphosphate | cytosol | 3.6.1.-, 3.6.1.23, 3.6.1.9 | CLOINNGCF_964241105_00140 | -
NTD1: 5'-nucleotidase (dUMP) | DUMP + H2O => Deoxyuridine + Phosphate | cytosol | 3.1.3.5, 3.1.3.89 | CLOINNGCF_964241105_10725 | -
DURIK1: Deoxyuridine kinase (ATP:Deoxyuridine) | ATP + Deoxyuridine => ADP + DUMP + H+ | cytosol | 2.7.1.145, 2.7.1.21 | CLOINNGCF_964241105_03110 | -
URIDK2r: Uridylate kinase (dUMP) | ATP + DUMP <=> ADP + DUDP | cytosol | 2.7.4.13, 2.7.4.4, 2.7.4.9 | CLOINNGCF_964241105_01020 or CLOINNGCF_964241105_01665 or CLOINNGCF_964241105_02495 or CLOINNGCF_964241105_09410 | -
NDPK6: Nucleoside-diphosphate kinase (ATP:dUDP) | ATP + DUDP <=> ADP + DUTP | cytosol | 2.7.4.6 | CLOINNGCF_964241105_16505 | -
NDPK7: Nucleoside-diphosphate kinase (ATP:dCDP) | ATP + DCDP <=> ADP + DCTP | cytosol | 2.7.4.6 | CLOINNGCF_964241105_16505 | -
NTPP3: Nucleoside triphosphate pyrophosphorylase (dctp) | DCTP + H2O => DCMP + H+ + Diphosphate | cytosol | 3.6.1.12, 3.6.1.65, 3.6.1.9 | CLOINNGCF_964241105_02470 or CLOINNGCF_964241105_03230 or CLOINNGCF_964241105_04595 | -
CYTK2: Cytidylate kinase (dCMP) | ATP + DCMP <=> ADP + DCDP | cytosol | 2.7.4.13, 2.7.4.14, 2.7.4.25 | CLOINNGCF_964241105_01665 | -
PYK4: Pyruvate kinase(4) | CDP + H+ + Phosphoenolpyruvate => CTP + Pyruvate | cytosol | 2.7.1.40 | CLOINNGCF_964241105_13260 | -
RNDR3: Ribonucleoside-diphosphate reductase (CDP) | CDP + Reduced thioredoxin => DCDP + H2O + Oxidized thioredoxin | cytosol | 1.17.4.1 | CLOINNGCF_964241105_01135 or CLOINNGCF_964241105_03990 or CLOINNGCF_964241105_08190 or CLOINNGCF_964241105_09165 or CLOINNGCF_964241105_11740 or (CLOINNGCF_964241105_08195 and CLOINNGCF_964241105_08200) | -
DCYTD: Deoxycytidine deaminase | Deoxycytidine + H2O + H+ => Deoxyuridine + Ammonium | cytosol | 3.5.4.5 | CLOINNGCF_964241105_01795 or CLOINNGCF_964241105_10705 | -
DGK1: Deoxyguanylate kinase (dGMP:ATP) | ATP + DGMP <=> ADP + DGDP | cytosol | 2.7.4.12, 2.7.4.13, 2.7.4.8 | CLOINNGCF_964241105_13035 | -
NDPK5: Nucleoside-diphosphate kinase (ATP:dGDP) | ATP + DGDP <=> ADP + DGTP | cytosol | 2.7.4.6 | CLOINNGCF_964241105_16505 | -
NTPTP1: Nucleoside triphosphate tripolyhydrolase | DGTP + H2O => Deoxyguanosine + Inorganic triphosphate | cytosol | 3.1.5.1 | CLOINNGCF_964241105_10235 | -
DGUNC: Diguanylate cyclase | 2 GTP => Cyclic diguanosine monophosphate + 2 Diphosphate | cytosol | - | CLOINNGCF_964241105_00165 or CLOINNGCF_964241105_01865 or CLOINNGCF_964241105_06695 or CLOINNGCF_964241105_08665 or CLOINNGCF_964241105_11125 or CLOINNGCF_964241105_12790 or CLOINNGCF_964241105_12795 or CLOINNGCF_964241105_13950 or CLOINNGCF_964241105_13985 or CLOINNGCF_964241105_14620 or CLOINNGCF_964241105_14705 or CLOINNGCF_964241105_15340 or CLOINNGCF_964241105_15920 or CLOINNGCF_964241105_17100 | -
GTPHs: GTP amine hydrolysis (spontaneous) | GTP + H2O + H+ => Ammonium + XTP | cytosol | - | none (spontaneous) | -
NTPP11: Nucleoside triphosphate pyrophosphorylase (xtp) | H2O + XTP => H+ + Diphosphate + Xanthosine 5'-phosphate | cytosol | 3.6.1.-, 3.6.1.66 | CLOINNGCF_964241105_13820 | -
GUACYC: Guanylate cyclase | GTP => 3',5'-Cyclic GMP + Diphosphate | cytosol | 4.6.1.1, 4.6.1.2 | CLOINNGCF_964241105_03805 or CLOINNGCF_964241105_04825 or CLOINNGCF_964241105_13850 or CLOINNGCF_964241105_14620 or CLOINNGCF_964241105_14705 or CLOINNGCF_964241105_18795 | -
PDE4: 3',5'-cyclic-nucleotide phosphodiesterase | 3',5'-Cyclic GMP + H2O => GMP + H+ | cytosol | 3.1.4.17, 3.1.4.35 | CLOINNGCF_964241105_04605 or CLOINNGCF_964241105_09230 or CLOINNGCF_964241105_14705 or CLOINNGCF_964241105_17095 or CLOINNGCF_964241105_17100 | -
LDGUNPD: Linear diguanylate phosphodiesterase | 5-Phosphoguanylyl(3->5)guanosine + H2O => 2 GMP + H+ | cytosol | - | CLOINNGCF_964241105_12795 | -
NDPK1: Nucleoside-diphosphate kinase (ATP:GDP) | ATP + GDP <=> ADP + GTP | cytosol | 2.7.4.6 | CLOINNGCF_964241105_16505 | -
NDPK2: Nucleoside-diphosphate kinase (ATP:UDP) | ATP + UDP <=> ADP + UTP | cytosol | 2.7.4.6 | CLOINNGCF_964241105_16505 | -
NTPP8: Nucleoside triphosphate pyrophosphorylase (utp) | H2O + UTP => H+ + Diphosphate + UMP | cytosol | 3.6.1.8, 3.6.1.9 | CLOINNGCF_964241105_07520 | -
RNTR4: Ribonucleoside triphosphate reductase  UTP | Reduced thioredoxin + UTP => DUTP + H2O + Oxidized thioredoxin | cytosol | 1.17.4.2 | CLOINNGCF_964241105_01135 or CLOINNGCF_964241105_09060 or CLOINNGCF_964241105_09450 | -
NNATr: Nicotinate-nucleotide adenylyltransferase | ATP + H+ + Nicotinate D-ribonucleotide <=> Deamino-NAD+ + Diphosphate | cytosol | 2.7.7.1, 2.7.7.18 | CLOINNGCF_964241105_00705 | -
NTD7: 5'-nucleotidase (AMP) | AMP + H2O => Adenosine + Phosphate | cytosol | 3.1.3.5 | CLOINNGCF_964241105_01485 | -
ADNK1: Adenosine kinase | Adenosine + ATP => ADP + AMP + H+ | cytosol | 2.7.1.20, 2.7.1.74 | CLOINNGCF_964241105_11985 | -
NTP11: Nucleoside-triphosphatase (dITP) | DITP(4-) + H2O => DIDP; 2'-deoxyinosine-5'-diphosphate(3-) + H+ + Phosphate | cytosol | - | CLOINNGCF_964241105_15240 | -
NTP3: Nucleoside-triphosphatase (GTP) | GTP + H2O => GDP + H+ + Phosphate | cytosol | 3.6.1.15, 3.6.1.5, 3.6.5.1, 3.6.5.2, 3.6.5.3, 3.6.5.4, 3.6.5.5, 3.6.5.6 | CLOINNGCF_964241105_02115 or CLOINNGCF_964241105_05230 or CLOINNGCF_964241105_07815 or CLOINNGCF_964241105_19775 or (CLOINNGCF_964241105_17805 and CLOINNGCF_964241105_19775 and CLOINNGCF_964241105_19780) | -
PYK2: Pyruvate kinase(2) | H+ + Phosphoenolpyruvate + UDP => Pyruvate + UTP | cytosol | 2.7.1.40 | CLOINNGCF_964241105_13260 | -
PYK3: Pyruvate kinase(3) | GDP + H+ + Phosphoenolpyruvate => GTP + Pyruvate | cytosol | 2.7.1.40 | CLOINNGCF_964241105_13260 | -
RNDR1: Ribonucleoside-diphosphate reductase (ADP) | ADP + Reduced thioredoxin => DADP + H2O + Oxidized thioredoxin | cytosol | 1.17.4.1 | CLOINNGCF_964241105_01135 or CLOINNGCF_964241105_03990 or CLOINNGCF_964241105_08190 or CLOINNGCF_964241105_09165 or CLOINNGCF_964241105_11740 or (CLOINNGCF_964241105_08195 and CLOINNGCF_964241105_08200) | -
DADK: Deoxyadenylate kinase | ATP + DAMP <=> ADP + DADP | cytosol | 2.7.4.11, 2.7.4.13, 2.7.4.3 | CLOINNGCF_964241105_11985 | -
NDPK8: Nucleoside-diphosphate kinase (ATP:dADP) | ATP + DADP <=> ADP + DATP | cytosol | 2.7.4.6 | CLOINNGCF_964241105_16505 | -
NTPP5: Nucleoside triphosphate pyrophosphorylase (datp) | DATP + H2O => DAMP + H+ + Diphosphate | cytosol | 3.6.1.19, 3.6.1.9 | CLOINNGCF_964241105_03230 | -
RNDR2: Ribonucleoside-diphosphate reductase (GDP) | GDP + Reduced thioredoxin => DGDP + H2O + Oxidized thioredoxin | cytosol | 1.17.4.1 | CLOINNGCF_964241105_01135 or CLOINNGCF_964241105_03990 or CLOINNGCF_964241105_08190 or CLOINNGCF_964241105_09165 or CLOINNGCF_964241105_11740 or (CLOINNGCF_964241105_08195 and CLOINNGCF_964241105_08200) | -
RNDR4: Ribonucleoside-diphosphate reductase (UDP) | Reduced thioredoxin + UDP => DUDP + H2O + Oxidized thioredoxin | cytosol | 1.17.4.1 | CLOINNGCF_964241105_01135 or CLOINNGCF_964241105_03990 or CLOINNGCF_964241105_08190 or CLOINNGCF_964241105_09165 or CLOINNGCF_964241105_11740 or (CLOINNGCF_964241105_08195 and CLOINNGCF_964241105_08200) | -
RNTR1: Ribonucleoside triphosphate reductase  ATP | ATP + Reduced thioredoxin => DATP + H2O + Oxidized thioredoxin | cytosol | 1.17.4.2 | CLOINNGCF_964241105_01135 or CLOINNGCF_964241105_09060 or CLOINNGCF_964241105_09450 | -
RNTR2: Ribonucleoside triphosphate reductase  GTP | GTP + Reduced thioredoxin => DGTP + H2O + Oxidized thioredoxin | cytosol | 1.17.4.2 | CLOINNGCF_964241105_01135 or CLOINNGCF_964241105_09060 or CLOINNGCF_964241105_09450 | -
XTSNH: Xanthosine hydrolase | H2O + Xanthosine => D-Ribose + Xanthine | cytosol | 3.2.2.1 | CLOINNGCF_964241105_06070 | -
DTMPK: DTMP kinase | ATP + DTMP <=> ADP + DTDP | cytosol | 2.7.4.12, 2.7.4.13, 2.7.4.9 | CLOINNGCF_964241105_09410 | -
NDPK4: Nucleoside-diphosphate kinase (ATP:dTDP) | ATP + DTDP <=> ADP + DTTP | cytosol | 2.7.4.6 | CLOINNGCF_964241105_16505 | -
NTPP7: Nucleoside triphosphate pyrophosphorylase (dttp) | DTTP + H2O => DTMP + H+ + Diphosphate | cytosol | 3.6.1.19, 3.6.1.9 | CLOINNGCF_964241105_03230 or CLOINNGCF_964241105_07520 | -
NTD5: 5'-nucleotidase (dTMP) | DTMP + H2O => Phosphate + Thymidine | cytosol | 3.1.3.35, 3.1.3.5, 3.1.3.89 | CLOINNGCF_964241105_10725 | -
TMDK1: Thymidine kinase (ATP:thymidine) | ATP + Thymidine => ADP + DTMP + H+ | cytosol | 2.7.1.145, 2.7.1.21 | CLOINNGCF_964241105_03110 | -

Genes: CLOINNGCF_964241105_05460, CLOINNGCF_964241105_17675, CLOINNGCF_964241105_11985, CLOINNGCF_964241105_09350, CLOINNGCF_964241105_13850, CLOINNGCF_964241105_01990, CLOINNGCF_964241105_12375, CLOINNGCF_964241105_18830, CLOINNGCF_964241105_02195, CLOINNGCF_964241105_01795, CLOINNGCF_964241105_02385, CLOINNGCF_964241105_19070, CLOINNGCF_964241105_01665, CLOINNGCF_964241105_10705, CLOINNGCF_964241105_13035, CLOINNGCF_964241105_00165, CLOINNGCF_964241105_01865, CLOINNGCF_964241105_06695, CLOINNGCF_964241105_08665, CLOINNGCF_964241105_11125, CLOINNGCF_964241105_12790, CLOINNGCF_964241105_12795, CLOINNGCF_964241105_13950, CLOINNGCF_964241105_13985, CLOINNGCF_964241105_14620, CLOINNGCF_964241105_14705, CLOINNGCF_964241105_15340, CLOINNGCF_964241105_15920, CLOINNGCF_964241105_17100, CLOINNGCF_964241105_09410, CLOINNGCF_964241105_03110, CLOINNGCF_964241105_01230, CLOINNGCF_964241105_10560, CLOINNGCF_964241105_00140, CLOINNGCF_964241105_03805, CLOINNGCF_964241105_04825, CLOINNGCF_964241105_18795, CLOINNGCF_964241105_06560, CLOINNGCF_964241105_05025, CLOINNGCF_964241105_02610, CLOINNGCF_964241105_02615, CLOINNGCF_964241105_02605, CLOINNGCF_964241105_06070, CLOINNGCF_964241105_16505, CLOINNGCF_964241105_00705, CLOINNGCF_964241105_10725, CLOINNGCF_964241105_01485, CLOINNGCF_964241105_15240, CLOINNGCF_964241105_02115, CLOINNGCF_964241105_05230, CLOINNGCF_964241105_07815, CLOINNGCF_964241105_19775, CLOINNGCF_964241105_17805, CLOINNGCF_964241105_19780, CLOINNGCF_964241105_13820, CLOINNGCF_964241105_02470, CLOINNGCF_964241105_03230, CLOINNGCF_964241105_04595, CLOINNGCF_964241105_07520, CLOINNGCF_964241105_10235, CLOINNGCF_964241105_04605, CLOINNGCF_964241105_17095, CLOINNGCF_964241105_09230, CLOINNGCF_964241105_06245, CLOINNGCF_964241105_17295, CLOINNGCF_964241105_13260, CLOINNGCF_964241105_13395, CLOINNGCF_964241105_01135, CLOINNGCF_964241105_03990, CLOINNGCF_964241105_08190, CLOINNGCF_964241105_09165, CLOINNGCF_964241105_11740, CLOINNGCF_964241105_08195, CLOINNGCF_964241105_08200, CLOINNGCF_964241105_09060, CLOINNGCF_964241105_09450, CLOINNGCF_964241105_01020, CLOINNGCF_964241105_03600, CLOINNGCF_964241105_15955, CLOINNGCF_964241105_02495, CLOINNGCF_964241105_13705